# Cardiolipin Biosynthesis CL(18:1(9Z)/22:5(7Z,10Z,13Z,16Z,19Z)/22:6(4Z,7Z,10Z,13Z,16Z,19Z)/20:3(11Z,14Z,17Z)) (SMP0216235)

Organism: Homo sapiens
Category: Metabolite Pathway / Metabolic

## Summary
Cardiolipin (CL) is an important component of the inner mitochondrial membrane where it constitutes about 20% of the total lipid composition. It is essential for the optimal function of numerous enzymes that are involved in mitochondrial energy metabolism (Wikipedia). Cardiolipin biosynthesis occurs mainly in the mitochondria, but there also exists an alternative synthesis route for CDP-diacylglycerol that takes place in the endoplasmic reticulum. This second route may supplement this pathway. All membrane-localized enzymes are coloured dark green in the image. First, dihydroxyacetone phosphate (or glycerone phosphate) from glycolysis is used by the cytosolic enzyme glycerol-3-phosphate dehydrogenase [NAD(+)] to synthesize sn-glycerol 3-phosphate. Second, the mitochondrial outer membrane enzyme glycerol-3-phosphate acyltransferase esterifies an acyl-group to the sn-1 position of sn-glycerol 3-phosphate to form 1-acyl-sn-glycerol 3-phosphate (lysophosphatidic acid or LPA). Third, the enzyme 1-acyl-sn-glycerol-3-phosphate acyltransferase converts LPA into phosphatidic acid (PA or 1,2-diacyl-sn-glycerol 3-phosphate) by esterifying an acyl-group to the sn-2 position of the glycerol backbone. PA is then transferred to the inner mitochondrial membrane to continue cardiolipin synthesis. Fourth, magnesium-dependent phosphatidate cytidylyltransferase catalyzes the conversion of PA into CDP-diacylglycerol. Fifth, CDP-diacylglycerol--glycerol-3-phosphate 3-phosphatidyltransferase synthesizes phosphatidylglycerophosphate (PGP). Sixth, phosphatidylglycerophosphatase and protein-tyrosine phosphatase dephosphorylates PGP to form phosphatidylglycerol (PG). Last, cardiolipin synthase catalyzes the synthesis of cardiolipin by transferring a phosphatidyl group from a second CDP-diacylglycerol to PG. It requires a divalent metal cation cofactor.

## Proteins
Glycerol-3-phosphate dehydrogenase [NAD(+)], cytoplasmic (GPD1, P21695); 1-Acyl-sn-glycerol-3-phosphate acyltransferase epsilon (AGPAT5, Q9NUQ2); Phosphatidate cytidylyltransferase 2 (CDS2, O95674); CDP-diacylglycerol--glycerol-3-phosphate 3-phosphatidyltransferase, mitochondrial (PGS1, Q32NB8); Phosphatidylglycerophosphatase and protein-tyrosine phosphatase 1 (PTPMT1, Q8WUK0); Cardiolipin synthase (CRLS1, Q9UJA2); Glycerol-3-phosphate acyltransferase

## Genes in the diagram
GPAM

## Metabolites
CDP-DG(18:1(9Z)/22:5(7Z,10Z,13Z,16Z,19Z)); Clupanodonoyl-CoA; Coenzyme A; Cytidine monophosphate; Cytidine triphosphate; Dihydroxyacetone phosphate; Glycerol 3-phosphate; Hydrogen Ion; LysoPA(18:1(9Z)/0:0); NAD; NADH; Oleoyl-CoA; PA(18:1(9Z)/22:5(7Z,10Z,13Z,16Z,19Z)); PG(16:0/16:0); PGP(18:1(9Z)/22:5(7Z,10Z,13Z,16Z,19Z)); Phosphate; Pyrophosphate; Water

## Reactions among these elements
1. Dihydroxyacetone phosphate + NADH => Glycerol 3-phosphate + NAD; catalysed by Glycerol-3-phosphate dehydrogenase [NAD(+)], cytoplasmic (GPD1)
2. Oleoyl-CoA + Glycerol 3-phosphate => Coenzyme A + LysoPA(18:1(9Z)/0:0); catalysed by Glycerol-3-phosphate acyltransferase (GPAM), glycerol-3-phosphate acyltransferase
3. LysoPA(18:1(9Z)/0:0) + Clupanodonoyl-CoA => PA(18:1(9Z)/22:5(7Z,10Z,13Z,16Z,19Z)) + Coenzyme A; catalysed by 1-Acyl-sn-glycerol-3-phosphate acyltransferase epsilon (AGPAT5)
4. Cytidine triphosphate + PA(18:1(9Z)/22:5(7Z,10Z,13Z,16Z,19Z)) => Pyrophosphate + CDP-DG(18:1(9Z)/22:5(7Z,10Z,13Z,16Z,19Z)); catalysed by Phosphatidate cytidylyltransferase 2 (CDS2)
5. CDP-DG(18:1(9Z)/22:5(7Z,10Z,13Z,16Z,19Z)) + Glycerol 3-phosphate => PGP(18:1(9Z)/22:5(7Z,10Z,13Z,16Z,19Z)) + Cytidine monophosphate; catalysed by CDP-diacylglycerol--glycerol-3-phosphate 3-phosphatidyltransferase, mitochondrial (PGS1)

## References
PMID 16678169, PMID 21173190, PMID 22409430, PMID 16460752, PMID 24549054, PMID 7772607, PMID 14702039, PMID 17974005